beta-Alanine metabolism - Rhodospirillum rubrum F11
KEGG pathway rrf00410
Organism: Rhodospirillum rubrum F11 (Prokaryotes > Bacteria > Alphaproteobacteria > Rhodospirillum)
The steps and any description are KEGG's general ones. This genome's genes are matched to them by orthology.
Class: Metabolism > Metabolism of other amino acids

## Reactions
  Propenoyl-CoA <=> 3-Hydroxypropionyl-CoA. 3-Hydroxypropionyl-CoA <=> Propenoyl-CoA + H2O (R03045, EC 4.2.1.17). Catalysed by enoyl-CoA hydratase: F11_19440.
  3-Oxopropanoate => Acetyl-CoA. 3-Oxopropanoate + CoA + NAD+ <=> Acetyl-CoA + CO2 + NADH + H+ (R00705, EC 1.2.1.18, 1.2.1.27). Catalysed by malonate-semialdehyde dehydrogenase (acetylating) / methylmalonate-semialdehyde dehydrogenase: F11_10650, F11_07955.
  3-Oxopropanoate => Acetyl-CoA. 3-Oxopropanoate + CoA + NADP+ <=> Acetyl-CoA + CO2 + NADPH + H+ (R00706, EC 1.2.1.18). Catalysed by malonate-semialdehyde dehydrogenase (acetylating) / methylmalonate-semialdehyde dehydrogenase: F11_10650, F11_07955.
  3-Oxopropanoate <=> beta-Alanine. L-Alanine + 3-Oxopropanoate <=> Pyruvate + beta-Alanine (R00907, EC 2.6.1.18). Catalysed by beta-alanine--pyruvate transaminase: F11_07950.
  beta-Alanine => Pantothenate. ATP + (R)-Pantoate + beta-Alanine <=> AMP + Diphosphate + Pantothenate (R02473, EC 6.3.2.1). Catalysed by pantoate--beta-alanine ligase: F11_17015.
  L-Aspartate => beta-Alanine. L-Aspartate <=> beta-Alanine + CO2 (R00489, EC 4.1.1.11). Catalysed by aspartate 1-decarboxylase: F11_00960.
  Malonyl-CoA => Acetyl-CoA. Malonyl-CoA <=> Acetyl-CoA + CO2 (R00233, EC 4.1.1.9). Catalysed by malonyl-CoA decarboxylase: F11_07985.
